output_orthofinder_from_HS (PaulineGHG/aucomana): UDP-N-acetylmuramoyl-pentapeptide biosynthesis III (meso-diaminopimelate containing)
Organism: an organism or community that the file does not name
6 reactions and 7 genes.

1. D-alanine--D-alanine ligase B (DALADALALIG-RXN)
   2 D-alanine + ATP → H+ + D-alanyl-D-alanine + phosphate + ADP  (cytosol)
   Genes: (LF82_0455) or (LF82_0456)

2. UDP-N-acetylmuramoyl-L-alanyl-D-glutamyl-meso-2,6-diaminopimelate ligase (UDP-NACMURALGLDAPAALIG-RXN)
   UDP-N-acetyl-α-D-muramoyl-L-alanyl-γ-D-glutamyl-meso-2,6-diaminopimelate + ATP + D-alanyl-D-alanine → H+ + UDP-N-acetyl-α-D-muramoyl-L-alanyl-γ-D-glutamyl-meso-2,6-diaminopimeloyl-D-alanyl-D-alanine + phosphate + ADP  (cytosol)
   Genes: LF82_1420

3. UDP-N-acetylmuramoylalanyl-D-glutamate--2, 6-diaminopimelate ligase (UDP-NACMURALGLDAPLIG-RXN)
   UDP-N-acetyl-α-D-muramoyl-L-alanyl-D-glutamate + ATP + meso-diaminopimelate → UDP-N-acetyl-α-D-muramoyl-L-alanyl-γ-D-glutamyl-meso-2,6-diaminopimelate + phosphate + ADP + H+  (cytosol)
   Genes: LF82_1419

4. UDP-N-acetylglucosamine 1-carboxyvinyltransferase (UDPNACETYLGLUCOSAMENOLPYRTRANS-RXN)
   UDP-N-acetyl-α-D-glucosamine + phosphoenolpyruvate → UDP-N-acetyl-α-D-glucosamine-enolpyruvate + phosphate  (cytosol)
   Genes: LF82_1415

5. UDP-N-acetylenolpyruvoylglucosamine reductase (UDPNACETYLMURAMATEDEHYDROG-RXN)
   H+ + NADPH + UDP-N-acetyl-α-D-glucosamine-enolpyruvate → NADP+ + UDP-N-acetyl-α-D-muramate  (cytosol)
   Genes: LF82_1416

6. UDP-N-acetylmuramate--alanine ligase (UDP-NACMUR-ALA-LIG-RXN)
   L-alanine + ATP + UDP-N-acetyl-α-D-muramate → H+ + UDP-N-acetyl-α-D-muramoyl-L-alanine + phosphate + ADP  (cytosol)
   Genes: LF82_1417